Galactose metabolism in Salmonella newport (strain SL254)
Subsystem of Path2Models BMID000000140772, a genome-scale metabolic model of Salmonella newport (strain SL254). It holds 29 reactions and 40 genes.
The model assigns no subsystems; reactions are grouped by the KEGG pathway of their KEGG reaction, so a group may be only a fragment of its pathway. Arrows are two-way because the pipeline did not curate directions.

1. alpha-D-Glucose 1-phosphate 1,6-phosphomutase (MNXR34277_i), EC 5.4.2.10, 5.4.2.2, 5.4.2.5, 5.4.2.6, 5.4.2.8
   alpha-D-glucose 6-phosphate(2-) ⇌ alpha-D-glucose 1-phosphate(2-)  (intracellular)
   Genes: SNSL254_A0758 or MetaCyc_GH9O_2836_MONOMER

2. UTP:alpha-D-glucose-1-phosphate uridylyltransferase (MNXR37123_i), EC 2.7.7.9
   H(+) + diphosphate(3-) + UDP-D-glucose(2-) ⇌ H(+) + UTP (3-) + alpha-D-glucose 1-phosphate(2-)  (intracellular)
   Genes: SNSL254_A1879 or SNSL254_A2280 or MetaCyc_GH9O_930_MONOMER or MetaCyc_GH9O_1487_MONOMER

3. UDP-glucose:alpha-D-galactose-1-phosphate uridylyltransferase (MNXR56013_i), EC 2.7.7.12
   alpha-D-galactose 1-phosphate(2-) + UDP-D-glucose(2-) ⇌ alpha-D-glucose 1-phosphate(2-) + UDP-alpha-D-galactose  (intracellular)
   Genes: SNSL254_A0839 or MetaCyc_GH9O_2743_MONOMER

4. UDP-glucose 4-epimerase (MNXR55998_i), EC 5.1.3.2
   UDP-D-glucose(2-) ⇌ UDP-alpha-D-galactose  (intracellular)
   Genes: SNSL254_A0840 or MetaCyc_GH9O_2742_MONOMER

5. UTP:alpha-D-galactose-1-phosphate uridylyltransferase (MNXR55540_i), EC 2.7.7.10
   H(+) + diphosphate(3-) + UDP-alpha-D-galactose ⇌ H(+) + UTP (3-) + alpha-D-galactose 1-phosphate(2-)  (intracellular)
   Genes: SNSL254_A0839 or MetaCyc_GH9O_2743_MONOMER

6. ATP:D-galactose 1-phosphotransferase (MNXR32659_i), EC 2.7.1.6
   H(+) + alpha-D-galactose 1-phosphate(2-) + ADP ⇌ ATP + D-galactopyranose  (intracellular)
   Genes: SNSL254_A0838

7. R03634 (MNXR35877_i), EC 3.2.1.22
   raffinose + D-galactopyranose ⇌ stachyose + H2O  (intracellular)
   Genes: SNSL254_A4644

8. R05549 (MNXR59878_i), EC 3.2.1.22
   melibiose + D-galactopyranose ⇌ manninotriose + H2O  (intracellular)
   Genes: SNSL254_A4644

9. Raffinose galactohydrolase (MNXR32322_i), EC 3.2.1.22
   H2O + raffinose ⇌ sucrose + D-galactopyranose  (intracellular)
   Genes: SNSL254_A4644

10. Galactosylglycerol galactohydrolase (MNXR31560_i), EC 3.2.1.22
   H2O + 3-beta-D-galactosyl-sn-glycerol ⇌ alditol + D-galactopyranose  (intracellular)
   Genes: SNSL254_A4644

11. Epimelibiose galactohydrolase (MNXR31168_i), EC 3.2.1.22
   H2O + Epimelibiose ⇌ D-mannopyranose + D-galactopyranose  (intracellular)
   Genes: SNSL254_A4644

12. Melibiitol galactohydrolase (MNXR55703_i), EC 3.2.1.22
   H2O + 1-O-β-D-glucopyranosyl-D-mannitol ⇌ D-glucitol + D-galactopyranose  (intracellular)
   Genes: SNSL254_A4644

13. 3-O-alpha-D-Galactosyl-1D-myo-inositol galactohydrolase (MNXR31508_i), EC 3.2.1.22
   H2O + alpha-D-galactosyl-(1->3)-1D-myo-inositol ⇌ myo-inositol + D-galactopyranose  (intracellular)
   Genes: SNSL254_A4644

14. melibiose galactohydrolase (MNXR31035_i), EC 3.2.1.20, 3.2.1.22
   melibiose + H2O ⇌ D-glucopyranose + D-galactopyranose  (intracellular)
   Genes: SNSL254_A4644

15. sucrose glucohydrolase (MNXR55928_i), EC 3.2.1.10, 3.2.1.20, 3.2.1.26, 3.2.1.48
   sucrose + H2O ⇌ beta-D-fructofuranose + D-glucopyranose  (intracellular)
   Genes: SNSL254_A0446 or SNSL254_A4295

16. UTP:D-Tagatose 6-phosphate 1-phosphotransferase (MNXR59464_i), EC 2.7.1.11
   2 H(+) + D-tagatose 1,6-bisphosphate + UDP ⇌ UTP (3-) + D-tagatofuranose 6-phosphate(2-)  (intracellular)
   Genes: SNSL254_A1440 or SNSL254_A4391

17. Galactitol-1-phosphate:NAD oxidoreductase (MNXR2713_i), EC 1.1.1.-, 1.1.1.251
   H(+) + NADH(2-) + D-tagatofuranose 6-phosphate(2-) ⇌ galactitol 1-phosphate + NAD(+)  (intracellular)
   Genes: SNSL254_A3519 or MetaCyc_GH9O_4061_MONOMER

18. Protein-N(pai)-phosphohistidine:sugar N(pai)-phosphotransferase (MNXR16200_i), EC 2.7.1.69
   2 H(+) + galactitol 1-phosphate + Protein histidine ⇌ galactitol + Protein N(pi)-phospho-L-histidine  (intracellular)
   Genes: SNSL254_A1727 or SNSL254_A1728 or SNSL254_A1730 or SNSL254_A3516 or SNSL254_A3517 or SNSL254_A3518 or SNSL254_A4063 or SNSL254_A4064 or SNSL254_A4065

19. ATP:D-tagatose-6-phosphate 1-phosphotransferase (MNXR4173_i), EC 2.7.1.11, 2.7.1.144, 2.7.1.145, 2.7.1.56
   H(+) + D-tagatose 1,6-bisphosphate + ADP ⇌ ATP + D-tagatofuranose 6-phosphate(2-)  (intracellular)
   Genes: SNSL254_A1440 or SNSL254_A4391 or MetaCyc_GH9O_2011_MONOMER

20. CTP:D-Tagatose 6-phosphate 1-phosphotransferase (MNXR59463_i), EC 2.7.1.11
   2 H(+) + D-tagatose 1,6-bisphosphate + CDP ⇌ CTP(3-) + D-tagatofuranose 6-phosphate(2-)  (intracellular)
   Genes: SNSL254_A1440 or SNSL254_A4391

21. ITP:D-Tagatose 6-phosphate 1-phosphotransferase (MNXR59465_i), EC 2.7.1.11
   2 H(+) + D-tagatose 1,6-bisphosphate + IDP ⇌ ITP(3-) + D-tagatofuranose 6-phosphate(2-)  (intracellular)
   Genes: SNSL254_A1440 or SNSL254_A4391

22. UDP-D-galactopyranose furanomutase (MNXR55999_i), EC 5.4.99.9
   UDP-alpha-D-galactose ⇌ UDP-alpha-D-galactofuranose  (intracellular)
   Genes: MetaCyc_GH9O_2810_MONOMER

23. ATP:alpha-D-glucose 6-phosphotransferase (MNXR14890_i), EC 2.7.1.1, 2.7.1.2
   H(+) + alpha-D-glucose 6-phosphate(2-) + ADP ⇌ ATP + alpha-D-glucose  (intracellular)
   Genes: SNSL254_A2595

24. alpha-D-Glucose 6-phosphate phosphohydrolase (MNXR14892_i), EC 3.1.3.9
   H2O + alpha-D-glucose 6-phosphate(2-) ⇌ phosphate + alpha-D-glucose  (intracellular)
   Genes: SNSL254_A2595

25. D-tagatose 1,6-bisphosphate D-glyceraldehyde-3-phosphate-lyase (glycerone-phosphate-forming) (MNXR5031_i), EC 4.1.2.40
   D-tagatose 1,6-bisphosphate ⇌ D-glyceraldehyde 3-phosphate + glycerone phosphate  (intracellular)
   Genes: SNSL254_A3514 or SNSL254_A3515 or MetaCyc_GH9O_4053_MONOMER

26. 2-dehydro-3-deoxy-D-galactonate-6-phosphate D-glyceraldehyde-3-phosphate-lyase (pyruvate-forming) (MNXR33277_i), EC 4.1.2.21
   pyruvate + D-glyceraldehyde 3-phosphate ⇌ 6-phosphonato-2-dehydro-3-deoxy-D-galactate(3-)  (intracellular)
   Genes: SNSL254_A4113 or MetaCyc_GH9O_4756_MONOMER

27. ATP:2-dehydro-3-deoxy-galactonokinase (MNXR33792_i), EC 2.7.1.58
   H(+) + ADP + 6-phosphonato-2-dehydro-3-deoxy-D-galactate(3-) ⇌ 2-dehydro-3-deoxy-D-galactonate + ATP  (intracellular)
   Genes: SNSL254_A4114 or MetaCyc_GH9O_4757_MONOMER

28. D-Galactonate hydro-lyase (MNXR2500_i), EC 4.2.1.6
   D-galactonate ⇌ 2-dehydro-3-deoxy-D-galactonate + H2O  (intracellular)
   Genes: SNSL254_A4112 or MetaCyc_GH9O_4755_MONOMER

29. N-acetyl-D-galactosamine 6-phosphate amidohydrolase (MNXR59797_i), EC 3.5.1.25
   H2O + N-acetyl-D-galactosamine 6-phosphate ⇌ acetate + D-galactosamine 6-phosphate  (intracellular)
   Genes: MetaCyc_GH9O_2856_MONOMER

Genes: SNSL254_A0758, MetaCyc_GH9O_2836_MONOMER, SNSL254_A2595, SNSL254_A1879, SNSL254_A2280, MetaCyc_GH9O_930_MONOMER, MetaCyc_GH9O_1487_MONOMER, SNSL254_A3519, MetaCyc_GH9O_4061_MONOMER, SNSL254_A1727, SNSL254_A1728, SNSL254_A1730, SNSL254_A3516, SNSL254_A3517, SNSL254_A3518, SNSL254_A4063, SNSL254_A4064, SNSL254_A4065, SNSL254_A4644, SNSL254_A1440, SNSL254_A4391, MetaCyc_GH9O_2011_MONOMER, SNSL254_A3514, SNSL254_A3515, MetaCyc_GH9O_4053_MONOMER, SNSL254_A4113, MetaCyc_GH9O_4756_MONOMER, SNSL254_A0446, SNSL254_A4295, SNSL254_A0840, MetaCyc_GH9O_2742_MONOMER, SNSL254_A0839, MetaCyc_GH9O_2743_MONOMER, SNSL254_A0838, SNSL254_A4114, MetaCyc_GH9O_4757_MONOMER, SNSL254_A4112, MetaCyc_GH9O_4755_MONOMER, MetaCyc_GH9O_2856_MONOMER, MetaCyc_GH9O_2810_MONOMER